Cofactor and Prosthetic Group Biosynthesis in an organism or community that the file does not name
Subsystem of 241209_NGAM_coef_update_GAM (AzizBenA/iABA974_SoF1_GEM), a genome-scale metabolic model of an organism or community that the file does not name. It holds 113 reactions and 87 genes.
The model file names no subsystems; reactions are grouped by the subsystem or pathway that their identifiers have in BiGG, VMH, KEGG or MetaCyc, so a group may be only a fragment of its pathway.

1. 4-amino-4-deoxychorismate synthase, EC 2.6.1.85
   Chorismate + L-Glutamine => 4-amino-4-deoxychorismate + L-Glutamate  (cytosol)
   Genes: AAFOLC_14980 or AAFOLC_16655 or (AAFOLC_14980 and AAFOLC_16655)

2. 4-aminobenzoate synthase, EC 4.1.3.38
   4-amino-4-deoxychorismate => 4-Aminobenzoate + H+ + Pyruvate  (cytosol)

3. Dihydropteroate synthase, EC 2.5.1.15
   4-Aminobenzoate + 6-hydroxymethyl-dihydropterin pyrophosphate => Dihydropteroate + Diphosphate  (cytosol)
   Genes: AAFOLC_09010

4. Dihydrofolate synthase, EC 6.3.2.12, 6.3.2.17
   ATP + Dihydropteroate + L-Glutamate => ADP + 7,8-Dihydrofolate + H+ + Phosphate  (cytosol)
   Genes: AAFOLC_22475

5. Dihydrofolate reductase, EC 1.5.1.3
   7,8-Dihydrofolate + H+ + NADPH <=> NADP+ + 5,6,7,8-Tetrahydrofolate  (cytosol)
   Genes: AAFOLC_06030 or AAFOLC_17590

6. 1-deoxy-D-xylulose 5-phosphate synthase, EC 2.2.1.7
   Glyceraldehyde 3-phosphate + H+ + Pyruvate => CO2 + 1-deoxy-D-xylulose 5-phosphate  (cytosol)
   Genes: AAFOLC_18445

7. 1-deoxy-D-xylulose reductoisomerase, EC 1.1.1.267
   1-deoxy-D-xylulose 5-phosphate + H+ + NADPH => 2-C-methyl-D-erythritol 4-phosphate + NADP+  (cytosol)
   Genes: AAFOLC_15785

8. 2-C-methyl-D-erythritol 4-phosphate cytidylyltransferase, EC 2.7.7.60
   2-C-methyl-D-erythritol 4-phosphate + CTP + H+ => 4-(cytidine 5'-diphospho)-2-C-methyl-D-erythritol + Diphosphate  (cytosol)
   Genes: AAFOLC_15080

9. 4-(cytidine 5'-diphospho)-2-C-methyl-D-erythritol kinase, EC 2.7.1.148
   4-(cytidine 5'-diphospho)-2-C-methyl-D-erythritol + ATP => 2-phospho-4-(cytidine 5'-diphospho)-2-C-methyl-D-erythritol + ADP + H+  (cytosol)
   Genes: AAFOLC_22080

10. 2-C-methyl-D-erythritol 2,4-cyclodiphosphate synthase, EC 4.6.1.12
   2-phospho-4-(cytidine 5'-diphospho)-2-C-methyl-D-erythritol => 2-C-methyl-D-erythritol 2,4-cyclodiphosphate + CMP  (cytosol)
   Genes: AAFOLC_15080

11. 2C-methyl-D-erythritol 2,4 cyclodiphosphate dehydratase
   2-C-methyl-D-erythritol 2,4-cyclodiphosphate + NADH => 1-hydroxy-2-methyl-2-(E)-butenyl 4-diphosphate + H2O + NAD+  (cytosol)
   Genes: AAFOLC_03380

12. 1-hydroxy-2-methyl-2-(E)-butenyl 4-diphosphate reductase (dmpp), EC 1.17.1.2
   1-hydroxy-2-methyl-2-(E)-butenyl 4-diphosphate + H+ + NADH => Dimethylallyl diphosphate + H2O + NAD+  (cytosol)
   Genes: AAFOLC_06390 or AAFOLC_20740

13. Dimethylallyltranstransferase, EC 2.5.1.1
   Dimethylallyl diphosphate + Isopentenyl diphosphate => Geranyl diphosphate + Diphosphate  (cytosol)
   Genes: AAFOLC_07880 or AAFOLC_11525

14. Geranyltranstransferase, EC 2.5.1.10
   Geranyl diphosphate + Isopentenyl diphosphate => Farnesyl diphosphate + Diphosphate  (cytosol)
   Genes: AAFOLC_07880 or AAFOLC_11525

15. Heme O synthase, EC 2.5.1.-
   Farnesyl diphosphate + H2O + Protoheme => Heme O C49H56FeN4O5 + Diphosphate  (cytosol)
   Genes: AAFOLC_13170

16. Octaprenyl pyrophosphate synthase, EC 2.5.1.90
   Farnesyl diphosphate + 5 Isopentenyl diphosphate => All-trans-Octaprenyl diphosphate + 5 Diphosphate  (cytosol)
   Genes: AAFOLC_07880

17. 1,4-dihydroxy-2-naphthoate octaprenyltransferase
   1,4-Dihydroxy-2-naphthoate + All-trans-Octaprenyl diphosphate => 2-Demethylmenaquinone 8 + CO2 + H+ + Diphosphate  (cytosol)

18. S-adenosylmethione:2-demethylmenaquinone methyltransferase
   2-Demethylmenaquinone 8 + S-Adenosyl-L-methionine => S-Adenosyl-L-homocysteine + H+ + Menaquinone 8  (cytosol)
   Genes: AAFOLC_21340

19. Hydroxybenzoate octaprenyltransferase, EC 2.5.1.39
   4-Hydroxybenzoate + All-trans-Octaprenyl diphosphate => 3-Octaprenyl-4-hydroxybenzoate + Diphosphate  (cytosol)

20. Octaprenyl-hydroxybenzoate decarboxylase, EC 4.1.1.98
   3-Octaprenyl-4-hydroxybenzoate + H+ => 2-Octaprenylphenol + CO2  (cytosol)
   Genes: AAFOLC_16890 or AAFOLC_16915 or (AAFOLC_16890 and AAFOLC_16915)

21. 2-Octaprenylphenol hydroxylase
   2-Octaprenylphenol + 0.5 O2 => 2-Octaprenyl-6-hydroxyphenol  (cytosol)
   Genes: AAFOLC_21335

22. Isopentenyl-diphosphate D-isomerase, EC 5.3.3.2
   Isopentenyl diphosphate <=> Dimethylallyl diphosphate  (cytosol)
   Genes: AAFOLC_17260

23. 1-hydroxy-2-methyl-2-(E)-butenyl 4-diphosphate reductase (ipdp), EC 1.17.1.2
   1-hydroxy-2-methyl-2-(E)-butenyl 4-diphosphate + H+ + NADH => H2O + Isopentenyl diphosphate + NAD+  (cytosol)
   Genes: AAFOLC_06390 or AAFOLC_20740

24. Pyridoxine 5'-phosphate synthase
   1-deoxy-D-xylulose 5-phosphate + NAD+ + O-Phospho-4-hydroxy-L-threonine => CO2 + 2 H2O + H+ + NADH + Pyridoxine 5'-phosphate + Phosphate  (cytosol)
   Genes: AAFOLC_15200 or AAFOLC_21480 or (AAFOLC_15200 and AAFOLC_21480)

25. Pyridoxine 5'-phosphate oxidase, EC 1.4.3.5
   O2 + Pyridoxine 5'-phosphate => Hydrogen peroxide + Pyridoxal 5'-phosphate  (cytosol)
   Genes: AAFOLC_09535

26. D-alanine transaminase
   D-Alanine + Pyridoxal 5'-phosphate => Pyridoxamine 5'-phosphate + Pyruvate  (cytosol)
   Genes: AAFOLC_15865

27. Hypothetical enyme, EC 3.1.3.74
   H2O + Pyridoxamine 5'-phosphate => Phosphate + Pyridoxamine  (cytosol)

28. Pyridoxamine kinase, EC 2.7.1.35
   ATP + Pyridoxamine => ADP + H+ + Pyridoxamine 5'-phosphate  (cytosol)
   Genes: AAFOLC_06630

29. Pyridoxamine 5'-phosphate oxidase, EC 1.4.3.5
   H2O + O2 + Pyridoxamine 5'-phosphate => Hydrogen peroxide + Ammonium + Pyridoxal 5'-phosphate  (cytosol)
   Genes: AAFOLC_09535

30. Alanine transaminase
   L-Alanine + Pyridoxal 5'-phosphate => Pyridoxamine 5'-phosphate + Pyruvate  (cytosol)
   Genes: AAFOLC_15865

31. Chorismate pyruvate lyase, EC 4.1.3.40
   Chorismate <=> 4-Hydroxybenzoate + Pyruvate  (cytosol)

32. Thiazole phosphate synthesis
   ATP + L-Cysteine + 1-deoxy-D-xylulose 5-phosphate + L-Tyrosine => 4-Hydroxy-benzyl alcohol + 4-Methyl-5-(2-phosphoethyl)-thiazole + L-Alanine + AMP + CO2 + H2O + H+ + Diphosphate  (cytosol)
   Genes: AAFOLC_04550 or AAFOLC_15835 or AAFOLC_22125

33. Thiamine-phosphate diphosphorylase, EC 2.5.1.3
   2-Methyl-4-amino-5-hydroxymethylpyrimidine diphosphate + 4-Methyl-5-(2-phosphoethyl)-thiazole + H+ => Diphosphate + Thiamin monophosphate  (cytosol)
   Genes: AAFOLC_04125

34. Thiamine-phosphate kinase, EC 2.7.4.16
   ATP + Thiamin monophosphate => ADP + Thiamine diphosphate  (cytosol)
   Genes: AAFOLC_15835

35. Gamma-glutamylcysteine synthetase, EC 6.3.2.2
   ATP + L-Cysteine + L-Glutamate => ADP + Gamma-L-Glutamyl-L-cysteine + H+ + Phosphate  (cytosol)
   Genes: AAFOLC_17035

36. Glutathione synthetase, EC 6.3.2.3
   ATP + Gamma-L-Glutamyl-L-cysteine + Glycine => ADP + Reduced glutathione + H+ + Phosphate  (cytosol)
   Genes: AAFOLC_22380

37. Glutathione oxidoreductase, EC 1.8.1.7
   Oxidized glutathione + H+ + NADPH <=> 2 Reduced glutathione + NADP+  (cytosol)
   Genes: AAFOLC_09825

38. Glutamyl-tRNA synthetase, EC 6.1.1.17, 6.1.1.24
   ATP + L-Glutamate + TRNA (Glu) => AMP + L-Glutamyl-tRNA(Glu) + Diphosphate  (cytosol)
   Genes: AAFOLC_09595 or AAFOLC_15020 or AAFOLC_18375

39. Glutamyl-tRNA reductase, EC 1.2.1.70
   L-Glutamyl-tRNA(Glu) + H+ + NADPH => L-Glutamate 1-semialdehyde + NADP+ + TRNA (Glu)  (cytosol)

40. Glutamate-1-semialdehyde aminotransferase, EC 5.4.3.8
   L-Glutamate 1-semialdehyde <=> 5-Amino-4-oxopentanoate  (cytosol)

41. Porphobilinogen synthase, EC 4.2.1.24
   2 5-Amino-4-oxopentanoate => 2 H2O + H+ + Porphobilinogen  (cytosol)
   Genes: AAFOLC_15525

42. Hydroxymethylbilane synthase, EC 2.5.1.61, 4.3.1.8
   H2O + 4 Porphobilinogen => Hydroxymethylbilane + 4 Ammonium  (cytosol)
   Genes: AAFOLC_07560

43. Uroporphyrinogen-III synthase, EC 4.2.1.75
   Hydroxymethylbilane => H2O + Uroporphyrinogen III  (cytosol)

44. Uroporphyrinogen methyltransferase, EC 2.1.1.107
   2 S-Adenosyl-L-methionine + Uroporphyrinogen III => 2 S-Adenosyl-L-homocysteine + Dihydrosirohydrochlorin + H+  (cytosol)
   Genes: AAFOLC_09210

45. Sirohydrochlorin dehydrogenase (NAD), EC 1.3.1.76
   Dihydrosirohydrochlorin + NAD+ => H+ + NADH + Sirohydrochlorin  (cytosol)
   Genes: AAFOLC_09210

46. Sirohydrochlorin ferrochelatase, EC 4.99.1.4
   Fe2+ + Sirohydrochlorin => 3 H+ + Siroheme  (cytosol)
   Genes: AAFOLC_09210

47. Uroporphyrinogen decarboxylase (uroporphyrinogen III), EC 4.1.1.37
   4 H+ + Uroporphyrinogen III => 4 CO2 + Coproporphyrinogen III  (cytosol)
   Genes: AAFOLC_03285

48. Coproporphyrinogen oxidase (O2 required), EC 1.3.3.3
   Coproporphyrinogen III + 2 H+ + O2 => 2 CO2 + 2 H2O + Protoporphyrinogen IX  (cytosol)
   Genes: AAFOLC_06450

49. Oxygen Independent coproporphyrinogen-III oxidase, EC 1.3.98.3, 1.3.99.22
   2 S-Adenosyl-L-methionine + Coproporphyrinogen III => 2 CO2 + 2 5'-Deoxyadenosine + 2 L-Methionine + Protoporphyrinogen IX  (cytosol)
   Genes: AAFOLC_02875 or AAFOLC_19440

50. 5'-deoxyadenosine nuclosidase
   5'-Deoxyadenosine + H2O => 5'-deoxyribose + Adenine  (cytosol)

51. O-Phospho-4-hydroxy-L-threonine:2-oxoglutarate aminotransferase, EC 2.6.1.52
   L-Glutamate + 2-Oxo-3-hydroxy-4-phosphobutanoate <=> 2-Oxoglutarate + O-Phospho-4-hydroxy-L-threonine  (cytosol)

52. 4-Hydroxy-L-threonine synthase, EC 4.2.3.1
   H2O + O-Phospho-4-hydroxy-L-threonine => 4-Hydroxy-L-threonine + Phosphate  (cytosol)
   Genes: AAFOLC_14490

53. 4-Hydroxy-L-threonine kinase, EC 2.7.1
   4-Hydroxy-L-threonine + ATP => ADP + H+ + O-Phospho-4-hydroxy-L-threonine  (cytosol)

54. Adenosyl cobinamide kinase, EC 2.7.1.156
   Adenosyl cobinamide + ATP => Adenosyl cobinamide phosphate + ADP + H+  (cytosol)
   Genes: AAFOLC_14565

55. S-adenosylmethione:2-demthylmenaquinole methyltransferase (menaquinone 8), EC 2.1.1.163
   2-Demethylmenaquinol 8 + S-Adenosyl-L-methionine => S-Adenosyl-L-homocysteine + H+ + Menaquinol 8  (cytosol)
   Genes: AAFOLC_21340

56. 4-amino-2-methyl-5-phosphomethylpyrimidine synthetase
   5-amino-1-(5-phospho-D-ribosyl)imidazole + H2O + NAD+ => 4-Amino-2-methyl-5-phosphomethylpyrimidine + 2 Formate + 3 H+ + NADH  (cytosol)
   Genes: AAFOLC_13710

57. Phosphomethylpyrimidine kinase, EC 2.7.4.7
   4-Amino-2-methyl-5-phosphomethylpyrimidine + ATP => 2-Methyl-4-amino-5-hydroxymethylpyrimidine diphosphate + ADP  (cytosol)
   Genes: AAFOLC_13495

58. L-aspartate oxidase, EC 1.5.99
   L-Aspartate + Fumarate => H+ + Iminoaspartate + Succinate  (cytosol)
   Genes: AAFOLC_00365

59. Quinolinate synthase, EC 2.5.1.72
   Dihydroxyacetone phosphate + Iminoaspartate => 2 H2O + Phosphate + Quinolinate  (cytosol)
   Genes: AAFOLC_00370

60. Nicotinate-nucleotide diphosphorylase (carboxylating), EC 2.4.2.19
   2 H+ + 5-Phospho-alpha-D-ribose 1-diphosphate + Quinolinate => CO2 + Nicotinate D-ribonucleotide + Diphosphate  (cytosol)
   Genes: AAFOLC_00360 or AAFOLC_06670

61. L-aspartate oxidase, EC 1.4.3.16
   L-Aspartate + O2 => Hydrogen peroxide + H+ + Iminoaspartate  (cytosol)
   Genes: AAFOLC_00365

62. Biotin synthase, EC 2.8.1.6
   Dethiobiotin + 2 Sulfur <=> Biotin + Hydrogen sulfide  (cytosol)
   Genes: AAFOLC_10765

63. Biotin synthase, EC 2.8.1.6
   S-Adenosyl-L-methionine + Dethiobiotin + Sulfur => Biotin + 5'-Deoxyadenosine + H+ + L-Methionine  (cytosol)
   Genes: AAFOLC_10765

64. 3,4-Dihydroxy-2-butanone-4-phosphate synthase, EC 4.1.99.12
   D-Ribulose 5-phosphate => 3,4-dihydroxy-2-butanone 4-phosphate + Formate + H+  (cytosol)
   Genes: AAFOLC_01495 or AAFOLC_17250

65. Riboflavin synthase, EC 2.5.1.78, 2.5.1.9
   4-(1-D-Ribitylamino)-5-aminouracil + 3,4-dihydroxy-2-butanone 4-phosphate => 6,7-Dimethyl-8-(1-D-ribityl)lumazine + 2 H2O + Phosphate  (cytosol)
   Genes: AAFOLC_15850

66. Riboflavin synthase, EC 2.5.1.9
   2 6,7-Dimethyl-8-(1-D-ribityl)lumazine => 4-(1-D-Ribitylamino)-5-aminouracil + Riboflavin  (cytosol)
   Genes: AAFOLC_15850

67. Flavin reductase, EC 1.5.1.30, 1.5.1.41
   H+ + NADPH + Riboflavin => NADP+ + Reduced riboflavin  (cytosol)
   Genes: AAFOLC_19580

68. Riboflavin kinase, EC 2.7.1.26
   ATP + Riboflavin => ADP + FMN + H+  (cytosol)
   Genes: AAFOLC_02705

69. FMN adenylyltransferase, EC 2.7.7.2
   ATP + FMN + H+ => FAD + Diphosphate  (cytosol)
   Genes: AAFOLC_02705

70. FMN reductase, EC 1.5.1.-, 1.5.1.38, 1.5.1.39
   FMN + H+ + NADPH => Reduced FMN + NADP+  (cytosol)
   Genes: AAFOLC_18105 or AAFOLC_19580

71. 1,4-dihydroxy-2-napthoyl-CoA synthase
   H+ + O-Succinylbenzoyl-CoA => 1,4-dihydroxy-2-napthoyl-CoA + H2O  (cytosol)
   Genes: AAFOLC_17880

72. 1,4-dihydroxy-2-napthoyl-CoA thioesterase
   1,4-dihydroxy-2-napthoyl-CoA + H2O => CoA + 1,4-Dihydroxy-2-naphthoate + H+  (cytosol)

73. Erythrose 4-phosphate dehydrogenase, EC 1.2.1.72
   D-Erythrose 4-phosphate + H2O + NAD+ <=> 4-Phospho-D-erythronate + 2 H+ + NADH  (cytosol)
   Genes: AAFOLC_09465

74. Erythronate 4-phosphate (4per) dehydrogenase, EC 1.1.1.290
   4-Phospho-D-erythronate + NAD+ <=> H+ + NADH + 2-Oxo-3-hydroxy-4-phosphobutanoate  (cytosol)
   Genes: AAFOLC_06975

75. FAD reductase, EC 1.5.1.30, 1.5.1.45
   FAD + H+ + NADPH => FADH2 + NADP+  (cytosol)
   Genes: AAFOLC_19580

76. Ferrochelatase, EC 4.99.1.1
   Fe2+ + Protoporphyrin => 2 H+ + Protoheme  (cytosol)
   Genes: AAFOLC_05645

77. GDP diphosphokinase, EC 2.7.6.5
   ATP + GDP => AMP + H+ + Guanosine 3',5'-bis(diphosphate)  (cytosol)
   Genes: AAFOLC_15205

78. Guanosine-3',5'-bis(diphosphate) 3'-diphosphatase, EC 3.1.7.2
   H2O + Guanosine 3',5'-bis(diphosphate) => GDP + Diphosphate  (cytosol)
   Genes: AAFOLC_14895 or AAFOLC_15205

79. Glutathione hydralase (periplasmic), EC 3.4.19.13
   Reduced glutathione + H2O => Cys Gly + L-Glutamate  (periplasm)
   Genes: AAFOLC_08735

80. GTP cyclohydrolase I, EC 3.5.4.16
   GTP + H2O => 2-Amino-4-hydroxy-6-(erythro-1,2,3-trihydroxypropyl)dihydropteridine triphosphate + Formate + H+  (cytosol)
   Genes: AAFOLC_07470

81. Dihydroneopterin triphosphate pyrophosphatase, EC 3.6.1.67
   2-Amino-4-hydroxy-6-(erythro-1,2,3-trihydroxypropyl)dihydropteridine triphosphate + H2O => Dihydroneopterin monophosphate + H+ + Diphosphate  (cytosol)
   Genes: AAFOLC_13445 or AAFOLC_21225

82. Dihydroneopterin monophosphate dephosphorylase, EC 3.6.1.-
   Dihydroneopterin monophosphate + H2O => Dihydroneopterin + Phosphate  (cytosol)
   Genes: AAFOLC_13445 or AAFOLC_21225

83. Dihydroneopterin aldolase reversible, EC 4.1.2.25
   Dihydroneopterin <=> 6-hydroxymethyl dihydropterin + Glycolaldehyde  (cytosol)

84. 6-hydroxymethyl-dihydropterin pyrophosphokinase, EC 2.7.6.3
   6-hydroxymethyl dihydropterin + ATP => 6-hydroxymethyl-dihydropterin pyrophosphate + AMP + H+  (cytosol)
   Genes: AAFOLC_09005

85. GTP cyclohydrolase II (25drapp), EC 3.5.4.25
   GTP + 3 H2O => 2,5-Diamino-6-(ribosylamino)-4-(3H)-pyrimidinone 5'-phosphate + Formate + 2 H+ + Diphosphate  (cytosol)
   Genes: AAFOLC_01495 or AAFOLC_17250

86. Diaminohydroxyphosphoribosylaminopryrimidine deaminase (25drapp), EC 3.5.4.26
   2,5-Diamino-6-(ribosylamino)-4-(3H)-pyrimidinone 5'-phosphate + H2O + H+ => 5-Amino-6-(5'-phosphoribosylamino)uracil + Ammonium  (cytosol)
   Genes: AAFOLC_15855

87. 5-amino-6-(5-phosphoribosylamino)uracil reductase, EC 1.1.1.193
   5-Amino-6-(5'-phosphoribosylamino)uracil + H+ + NADPH => 5-Amino-6-(5'-phosphoribitylamino)uracil + NADP+  (cytosol)
   Genes: AAFOLC_15855

88. Pyrimidine phosphatase, EC 3.1.3.-, 3.1.3.104
   5-Amino-6-(5'-phosphoribitylamino)uracil + H2O => 4-(1-D-Ribitylamino)-5-aminouracil + Phosphate  (cytosol)

89. GTP diphosphokinase, EC 2.7.6.5
   ATP + GTP => AMP + Guanosine 3'-diphosphate 5'-triphosphate + H+  (cytosol)
   Genes: AAFOLC_15205

90. Guanosine 3'-diphosphate 5'-triphosphate 3'-diphosphatase, EC 3.1.7.2
   Guanosine 3'-diphosphate 5'-triphosphate + H2O => GTP + Diphosphate  (cytosol)
   Genes: AAFOLC_14895

91. Hydroxyethylthiazole kinase, EC 2.7.1.50
   4-Methyl-5-(2-hydroxyethyl)-thiazole + ATP => 4-Methyl-5-(2-phosphoethyl)-thiazole + ADP + H+  (cytosol)

92. Hydroxymethylpyrimidine kinase (ATP), EC 2.7.1.49
   4-Amino-5-hydroxymethyl-2-methylpyrimidine + ATP => 4-Amino-2-methyl-5-phosphomethylpyrimidine + ADP + H+  (cytosol)
   Genes: AAFOLC_06630 or AAFOLC_13495

93. 3-methyl-2-oxobutanoate hydroxymethyltransferase, EC 2.1.2.11
   3-Methyl-2-oxobutanoate + H2O + 5,10-Methylenetetrahydrofolate => 2-Dehydropantoate + 5,6,7,8-Tetrahydrofolate  (cytosol)
   Genes: AAFOLC_04890

94. 2-dehydropantoate 2-reductase, EC 1.1.1.169
   2-Dehydropantoate + H+ + NADPH => NADP+ + (R)-Pantoate  (cytosol)
   Genes: AAFOLC_08340 or AAFOLC_20465

95. Pantothenate synthase, EC 6.3.2.1
   Beta-Alanine + ATP + (R)-Pantoate => AMP + H+ + (R)-Pantothenate + Diphosphate  (cytosol)
   Genes: AAFOLC_13310

96. Pantothenate kinase, EC 2.7.1.33
   ATP + (R)-Pantothenate => D-4'-Phosphopantothenate + ADP + H+  (cytosol)
   Genes: AAFOLC_03645

97. Phosphopantothenate-cysteine ligase, EC 6.3.2.5
   D-4'-Phosphopantothenate + CTP + L-Cysteine => N-((R)-4-Phosphopantothenoyl)-L-cysteine + CMP + H+ + Diphosphate  (cytosol)
   Genes: AAFOLC_21330

98. Phosphopantothenoylcysteine decarboxylase, EC 4.1.1.36
   N-((R)-4-Phosphopantothenoyl)-L-cysteine + H+ => CO2 + Pantetheine 4'-phosphate  (cytosol)
   Genes: AAFOLC_21330

99. Pantetheine-phosphate adenylyltransferase, EC 2.7.7.3
   ATP + H+ + Pantetheine 4'-phosphate => Dephospho-CoA + Diphosphate  (cytosol)
   Genes: AAFOLC_16025

100. Dephospho-CoA kinase, EC 2.7.1.24
   ATP + Dephospho-CoA => ADP + CoA + H+  (cytosol)

101. NAD diphosphatase, EC 3.6.1.22, 3.6.1.9
   H2O + NAD+ => AMP + 2 H+ + NMN  (cytosol)
   Genes: AAFOLC_02490 or AAFOLC_03605

102. Nicotinamide-nucleotide amidase, EC 3.5.1.42
   H2O + NMN => Ammonium + Nicotinate D-ribonucleotide  (cytosol)
   Genes: AAFOLC_15085

103. NAD kinase, EC 2.7.1.23
   ATP + NAD+ => ADP + H+ + NADP+  (cytosol)
   Genes: AAFOLC_09500

104. NAD synthase (nh3), EC 6.3.1.5, 6.3.5.1
   ATP + Deamino-NAD+ + Ammonium => AMP + H+ + NAD+ + Diphosphate  (cytosol)
   Genes: AAFOLC_19435

105. Nmn hydrolysis, EC 3.1.3.-, 3.1.3.5
   H2O + NMN => Phosphate + N Ribosylnicotinamide  (extracellular space)
   Genes: AAFOLC_07645

106. Nicotinamidase, EC 3.5.1.19
   H2O + Nicotinamide => Nicotinate + Ammonium  (cytosol)
   Genes: AAFOLC_05750

107. Nicotinic acid mononucleotide pyrophosphorylase, EC 6.3.4.21
   ATP + H2O + Nicotinate + 5-Phospho-alpha-D-ribose 1-diphosphate => ADP + Nicotinate D-ribonucleotide + Phosphate + Diphosphate  (cytosol)
   Genes: AAFOLC_21795

108. Naphthoate synthase, EC 4.1.3.36
   O-Succinylbenzoyl-CoA => CoA + 1,4-Dihydroxy-2-naphthoate  (cytosol)
   Genes: AAFOLC_10710 or AAFOLC_14765 or AAFOLC_17880

109. PNCDC, EC 4.1.1.30
   H+ + N-Pantothenoylcysteine => CO2 + Pantetheine  (cytosol)
   Genes: AAFOLC_03645

110. Pyridoxal kinase, EC 2.7.1.35
   ATP + Pyridoxal => ADP + H+ + Pyridoxal 5'-phosphate  (cytosol)
   Genes: AAFOLC_06630

111. Pyridoxine kinase, EC 2.7.1.35
   ATP + Pyridoxine => ADP + H+ + Pyridoxine 5'-phosphate  (cytosol)
   Genes: AAFOLC_06630

112. L threonine phosphate decarboxylase, EC 4.1.1.81
   H+ + L-Threonine O-3-phosphate => D-1-Aminopropan-2-ol O-phosphate + CO2  (cytosol)

113. Tyrosine lyase, EC 4.1.99.19
   S-Adenosyl-L-methionine + NADPH + L-Tyrosine => P-Cresol + 5'-Deoxyadenosine + Dehydroglycine + H+ + L-Methionine + NADP+  (cytosol)
   Genes: AAFOLC_22125